Pathway: Cationic antimicrobial peptide (CAMP) resistance - Dietzia sp. DQ12-45-1b
KEGG pathway did01503
Organism: Dietzia sp. DQ12-45-1b (Prokaryotes > Bacteria > Actinomycetota > Dietzia)
Genes are placed on KEGG's reference pathway by orthology. The organism may not use every step.
Only part of this genome's gene assignments is listed here.
Class: Human Diseases > Drug resistance: antimicrobial

Cationic antimicrobial peptides (CAMPs) play an important role in host defense against microbial infection and are key components of the innate immune response. These are found among all classes of life ranging from prokaryotes to humans. In addition to the natural peptides, thousands of synthetic variants have been produced. CAMPs weaken the integrity of the bacterial inner and outer membranes and subsequently kill bacterial cells. On the other hand, bacteria have developed a number of mechanisms against CAMPs. These resistance mechanisms include decreased affinity to CAMPs by substitution of anionic cell surface constituents with cationic molecules; biosynthesis and crosslinking of cell envelope components; external trapping mechanisms that bind or neutralize the CAMPs by direct secretion of proteins, or the release of CAMPs binding molecules from the host cell surface; membrane efflux pumps; and production of peptidases.

## Genes
* GJR88_05440: N-acetylmuramoyl-L-alanine amidase cwlM [K01448; EC 3.5.1.28]
